One subsystem of model_Cauris2020 (icakin/Candidas), a genome-scale metabolic model of an organism or community that the file does not name: 26 reactions and 35 genes.

reaction | equation | compartment | EC | gene rule | PMID
2-Phospho-D-glycerate <=> Phosphoenolpyruvate + H2O | C00631_2-Phospho-D-glycerate <=> C00074_Phosphoenolpyruvate + C00001 | cytoplasmic | 4.2.1.11 | XP_025342243.1 | -
Acetaldehyde + NAD+ + H2O => Acetate + NADH + H+ | C00084_Acetaldehyde + C00003_NAD+ + C00001 => C00004_NADH + C00080_H+ + C00033_Acetate | cytoplasmic | 1.2.1.3 | XP_025340335.1 or XP_025343288.1 or XP_025343693.1 | -
Ethanol + NAD+ <=> Acetaldehyde + NADH + H+ | C00003_NAD+ + C00469_Ethanol <=> C00004_NADH + C00084_Acetaldehyde + C00080_H+ | cytoplasmic | 1.1.1.1, 1.1.1.71 | XP_025340682.1 or XP_025340730.1 or XP_025341281.1 or XP_025341719.1 | -
D-Glyceraldehyde 3-phosphate + Orthophosphate + NAD+ <=> 3-Phospho-D-glyceroyl phosphate + NADH + H+ | C00118_D-Glyceraldehyde 3-phosphate + C00003_NAD+ + C00009_Orthophosphate <=> C00004_NADH + C00080_H+ + C00236_3-Phospho-D-glyceroyl phosphate | cytoplasmic | 1.2.1.59, 1.2.1.12 | XP_025340452.1 or XP_025344088.1 | -
Acetaldehyde + NADP+ + H2O <=> Acetate + NADPH + H+ | C00084_Acetaldehyde + C00006_NADP+ + C00001 <=> C00005_NADPH + C00080_H+ + C00033_Acetate | cytoplasmic | 1.2.1.4 | - | -
ATP + Acetate + CoA => AMP + Diphosphate + Acetyl-CoA | C00002_ATP + C00010_CoA + C00033_Acetate => C00024_Acetyl-CoA + C00020_AMP + C00013_Diphosphate | cytoplasmic | 6.2.1.1 | XP_025340510.1 or XP_025342973.1 | -
ATP + 3-Phospho-D-glycerate <=> ADP + 3-Phospho-D-glyceroyl phosphate | C00002_ATP + C00197_3-Phospho-D-glycerate <=> C00008_ADP + C00236_3-Phospho-D-glyceroyl phosphate | cytoplasmic | 2.7.2.3 | XP_025341015.1 | -
ATP + beta-D-Glucose <=> ADP + beta-D-Glucose 6-phosphate | C00002_ATP + C00221_beta-D-Glucose <=> C01172_beta-D-Glucose 6-phosphate + C00008_ADP | cytoplasmic | 2.7.1.2, 2.7.1.1 | XP_025342548.1 or XP_025343090.1 or XP_025343315.1 | -
ADP + Phosphoenolpyruvate => ATP + Pyruvate | C00008_ADP + C00074_Phosphoenolpyruvate => C00002_ATP + C00022_Pyruvate | cytoplasmic | 2.7.1.40 | XP_025340747.1 | -
ATP + Oxaloacetate => ADP + Phosphoenolpyruvate + CO2 | C00036_Oxaloacetate + C00002_ATP => C00008_ADP + C00074_Phosphoenolpyruvate + C00011 | cytoplasmic | 5.1.1.24 | XP_025341195.1 | -
2-(alpha-Hydroxyethyl)thiamine diphosphate + CO2 <=> Pyruvate + Thiamin diphosphate | C00068_Thiamin diphosphate + C00022_Pyruvate <=> C05125_2-(alpha-Hydroxyethyl)thiamine diphosphate + C00011 | cytoplasmic | 4.1.1.1 | XP_025339759.1 or XP_025341159.1 or XP_025341626.1 or XP_025342530.1 or XP_025343139.1 or XP_025343925.1 | -
2-(alpha-Hydroxyethyl)thiamine diphosphate => Acetaldehyde + Thiamin diphosphate | C05125_2-(alpha-Hydroxyethyl)thiamine diphosphate => C00068_Thiamin diphosphate + C00084_Acetaldehyde | cytoplasmic | 4.1.1.1 | XP_025339759.1 or XP_025343925.1 | -
ATP + beta-D-Fructose 6-phosphate => ADP + beta-D-Fructose 1,6-bisphosphate | C00002_ATP + C05345_beta-D-Fructose 6-phosphate => C05378_beta-D-Fructose 1,6-bisphosphate + C00008_ADP | cytoplasmic | 2.7.1.11 | XP_025340245.1 or XP_025341699.1 | -
beta-D-Fructose 1,6-bisphosphate <=> Glycerone phosphate + D-Glyceraldehyde 3-phosphate | C05378_beta-D-Fructose 1,6-bisphosphate <=> C00111_Glycerone phosphate + C00118_D-Glyceraldehyde 3-phosphate | cytoplasmic | 4.1.2.13 | XP_025342563.1 | -
D-Glyceraldehyde 3-phosphate <=> Glycerone phosphate | C00118_D-Glyceraldehyde 3-phosphate <=> C00111_Glycerone phosphate | cytoplasmic | 2.4.1.205 | XP_025341029.1 | -
beta-D-Fructose 1,6-bisphosphate + H2O => beta-D-Fructose 6-phosphate + Orthophosphate | C05378_beta-D-Fructose 1,6-bisphosphate + C00001 => C05345_beta-D-Fructose 6-phosphate + C00009_Orthophosphate | cytoplasmic | 3.1.3.11 | XP_025342485.1 | -
beta-D-Glucose 6-phosphate <=> beta-D-Fructose 6-phosphate | C01172_beta-D-Glucose 6-phosphate <=> C05345_beta-D-Fructose 6-phosphate | cytoplasmic | 5.3.1.9 | XP_025339672.1 | -
alpha-D-Glucose 6-phosphate <=> beta-D-Fructose 6-phosphate | C00668_alpha-D-Glucose 6-phosphate <=> C05345_beta-D-Fructose 6-phosphate | cytoplasmic | 5.3.1.9 | XP_025339672.1 | -
ATP + alpha-D-Glucose => ADP + alpha-D-Glucose 6-phosphate | C00267_alpha-D-Glucose + C00002_ATP => C00008_ADP + C00668_alpha-D-Glucose 6-phosphate | cytoplasmic | 2.7.1.2, 2.7.1.1 | XP_025342548.1 or XP_025343090.1 or XP_025343315.1 | -
alpha-D-Glucose 6-phosphate <=> beta-D-Glucose 6-phosphate | C00668_alpha-D-Glucose 6-phosphate <=> C01172_beta-D-Glucose 6-phosphate | cytoplasmic | 5.3.1.9, 5.1.3.15 | XP_025339672.1 or XP_025342634.1 | -
D-Glucose 1-phosphate <=> alpha-D-Glucose 6-phosphate | C00103_D-Glucose 1-phosphate <=> C00668_alpha-D-Glucose 6-phosphate | cytoplasmic | 5.4.2.2, 5.4.2.5 | XP_025340691.1 or XP_025343401.1 | -
2-(alpha-Hydroxyethyl)thiamine diphosphate + CO2 <=> Pyruvate + Thiamin diphosphate | C00022_Pyruvate + C00068_Thiamin diphosphate <=> C00011 + C05125_2-(alpha-Hydroxyethyl)thiamine diphosphate | mitochondria | 1.2.4.1 | XP_025339759.1 or XP_025341159.1 or XP_025341626.1 or XP_025342530.1 or XP_025343139.1 or XP_025343925.1 | -
Ethanol + NAD+ <=> Acetaldehyde + NADH + H+ | C00469_Ethanol + C00003_NAD+ <=> C00080_H+ + C00084_Acetaldehyde + C00004_NADH | mitochondria | 1.1.1.1 | XP_025340682.1 or XP_025340730.1 or XP_025341281.1 or XP_025341719.1 | -
Acetaldehyde + NADP+ + H2O <=> Acetate + NADPH + H+ | C00001 + C00084_Acetaldehyde + C00006_NADP+ <=> C00005_NADPH + C00033_Acetate + C00080_H+ | mitochondria | 1.2.1.5 | - | -
Acetaldehyde + NAD+ + H2O => Acetate + NADH + H+ | C00001 + C00003_NAD+ + C00084_Acetaldehyde => C00033_Acetate + C00080_H+ + C00004_NADH | mitochondria | 1.2.1.5, 1.2.1.3 | XP_025340335.1 or XP_025343288.1 or XP_025343693.1 | -
2-Phospho-D-glycerate <=> 3-Phospho-D-glycerate | C00631_2-Phospho-D-glycerate <=> C00197_3-Phospho-D-glycerate | cytoplasmic | 5.4.2.12, 5.4.2.11 | XP_025340516.1 or XP_025341764.1 | -

Subsystem: Glycolysis / Gluconeogenesis